One subsystem of HepG2 (SysBioChalmers/EnzymeConstrained_humanModels), a genome-scale metabolic model of an organism or community that the file does not name: 36 reactions and 20 genes.

- albumin + 304 ATP + 304 H2O → 304 ADP + 63 alanine + 27 arginine + 17 asparagine + 36 aspartate + 35 cysteine + 62 glutamate + 20 glutamine + 13 glycine + 16 histidine + 9 isoleucine + 64 leucine + 60 lysine + 7 methionine + 35 phenylalanine + 304 Pi + 24 proline + 28 serine + 29 threonine + 2 tryptophan + 19 tyrosine + 43 valine in the cytosol. HMR_5258, no gene assigned.
- albumin + 304 ATP + 304 H2O → 304 ADP + 63 alanine + 27 arginine + 17 asparagine + 36 aspartate + 35 cysteine + 62 glutamate + 20 glutamine + 13 glycine + 16 histidine + 9 isoleucine + 64 leucine + 60 lysine + 7 methionine + 35 phenylalanine + 304 Pi + 24 proline + 28 serine + 29 threonine + 2 tryptophan + 19 tyrosine + 43 valine in the lysosome. HMR_5259, encoded by CTSA or CTSG or LGMN or CTSZ or CTSH or CTSC or CTSD or NAPSA or CTSL or CTSV or CTSK or CTSS or CTSB or TPP1 or CTSW or CTSF or CTSE or CTSO.
- antichymotrypsin + 211 ATP + 211 H2O → 211 ADP + 34 alanine + 16 arginine + 19 asparagine + 25 aspartate + 3 cysteine + 29 glutamate + 17 glutamine + 16 glycine + 9 histidine + 20 isoleucine + 59 leucine + 26 lysine + 14 methionine + 25 phenylalanine + 211 Pi + 16 proline + 30 serine + 29 threonine + 3 tryptophan + 9 tyrosine + 24 valine in the cytosol. HMR_5260, no gene assigned.
- antichymotrypsin + 211 ATP + 211 H2O → 211 ADP + 34 alanine + 16 arginine + 19 asparagine + 25 aspartate + 3 cysteine + 29 glutamate + 17 glutamine + 16 glycine + 9 histidine + 20 isoleucine + 59 leucine + 26 lysine + 14 methionine + 25 phenylalanine + 211 Pi + 16 proline + 30 serine + 29 threonine + 3 tryptophan + 9 tyrosine + 24 valine in the lysosome. HMR_5261, encoded by CTSA or CTSG or LGMN or CTSZ or CTSH or CTSC or CTSD or NAPSA or CTSL or CTSV or CTSK or CTSS or CTSB or TPP1 or CTSW or CTSF or CTSE or CTSO.
- antitrypsin + 209 ATP + 209 H2O → 209 ADP + 26 alanine + 7 arginine + 19 asparagine + 24 aspartate + 3 cysteine + 32 glutamate + 18 glutamine + 24 glycine + 13 histidine + 20 isoleucine + 51 leucine + 34 lysine + 10 methionine + 27 phenylalanine + 209 Pi + 19 proline + 25 serine + 30 threonine + 3 tryptophan + 6 tyrosine + 27 valine in the cytosol. HMR_5262, no gene assigned.
- antitrypsin + 209 ATP + 209 H2O → 209 ADP + 26 alanine + 7 arginine + 19 asparagine + 24 aspartate + 3 cysteine + 32 glutamate + 18 glutamine + 24 glycine + 13 histidine + 20 isoleucine + 51 leucine + 34 lysine + 10 methionine + 27 phenylalanine + 209 Pi + 19 proline + 25 serine + 30 threonine + 3 tryptophan + 6 tyrosine + 27 valine in the lysosome. HMR_5263, encoded by CTSA or CTSG or LGMN or CTSZ or CTSH or CTSC or CTSD or NAPSA or CTSL or CTSV or CTSK or CTSS or CTSB or TPP1 or CTSW or CTSF or CTSE or CTSO.
- apoB100 + 2280 ATP + 2280 H2O → 2280 ADP + 275 alanine + 150 arginine + 247 asparagine + 233 aspartate + 25 cysteine + 298 glutamate + 230 glutamine + 207 glycine + 115 histidine + 285 isoleucine + 533 leucine + 357 lysine + 79 methionine + 224 phenylalanine + 2280 Pi + 171 proline + 392 serine + 300 threonine + 37 tryptophan + 151 tyrosine + 252 valine in the cytosol. HMR_5264, no gene assigned.
- apoB100 + 2280 ATP + 2280 H2O → 2280 ADP + 275 alanine + 150 arginine + 247 asparagine + 233 aspartate + 25 cysteine + 298 glutamate + 230 glutamine + 207 glycine + 115 histidine + 285 isoleucine + 533 leucine + 357 lysine + 79 methionine + 224 phenylalanine + 2280 Pi + 171 proline + 392 serine + 300 threonine + 37 tryptophan + 151 tyrosine + 252 valine in the lysosome. HMR_5265, encoded by CTSA or CTSG or LGMN or CTSZ or CTSH or CTSC or CTSD or NAPSA or CTSL or CTSV or CTSK or CTSS or CTSB or TPP1 or CTSW or CTSF or CTSE or CTSO.
- apo-[ACP] + 62 ATP + 62 H2O → 62 ADP + 11 alanine + 9 arginine + asparagine + 8 aspartate + 2 cysteine + 5 glutamate + 7 glutamine + 6 glycine + histidine + 4 isoleucine + 20 leucine + 4 lysine + 5 methionine + 3 phenylalanine + 62 Pi + 9 proline + 8 serine + 6 threonine + 4 tyrosine + 11 valine in the cytosol. HMR_5266, no gene assigned.
- 43 ATP + 43 H2O + mitoApo-[ACP] → 43 ADP + 3 alanine + arginine + asparagine + 13 aspartate + cysteine + 9 glutamate + 3 glutamine + 3 glycine + histidine + 8 isoleucine + 10 leucine + 7 lysine + 5 methionine + 3 phenylalanine + 43 Pi + 5 proline + 3 serine + threonine + 4 tyrosine + 6 valine in the mitochondria. HMR_5267, no gene assigned.
- apoC1 + 41 ATP + 41 H2O → 41 ADP + 5 alanine + 4 arginine + asparagine + 4 aspartate + 8 glutamate + 3 glutamine + 3 glycine + 4 isoleucine + 12 leucine + 9 lysine + 2 methionine + 4 phenylalanine + 41 Pi + 4 proline + 9 serine + 3 threonine + tryptophan + 7 valine in the cytosol. HMR_5268, no gene assigned.
- apoC2 + 50 ATP + 50 H2O → 50 ADP + 7 alanine + 2 arginine + asparagine + 4 aspartate + 8 glutamate + 8 glutamine + 5 glycine + isoleucine + 15 leucine + 6 lysine + 3 methionine + 4 phenylalanine + 50 Pi + 5 proline + 9 serine + 10 threonine + tryptophan + 5 tyrosine + 7 valine in the cytosol. HMR_5269, no gene assigned.
- apoC3 + 49 ATP + 49 H2O → 49 ADP + 15 alanine + 4 arginine + 7 aspartate + 5 glutamate + 6 glutamine + 3 glycine + histidine + 11 leucine + 6 lysine + 3 methionine + 4 phenylalanine + 49 Pi + 3 proline + 12 serine + 5 threonine + 3 tryptophan + 2 tyrosine + 9 valine in the cytosol. HMR_5270, no gene assigned.
- 1337 ATP + fibrinogen + 1337 H2O → 1337 ADP + 134 alanine + 134 arginine + 138 asparagine + 176 aspartate + 48 cysteine + 186 glutamate + 110 glutamine + 262 glycine + 62 histidine + 104 isoleucine + 166 leucine + 154 lysine + 48 methionine + 98 phenylalanine + 1337 Pi + 114 proline + 278 serine + 182 threonine + 60 tryptophan + 98 tyrosine + 122 valine in the cytosol. HMR_5271, no gene assigned.
- 1337 ATP + fibrinogen + 1337 H2O → 1337 ADP + 134 alanine + 134 arginine + 138 asparagine + 176 aspartate + 48 cysteine + 186 glutamate + 110 glutamine + 262 glycine + 62 histidine + 104 isoleucine + 166 leucine + 154 lysine + 48 methionine + 98 phenylalanine + 1337 Pi + 114 proline + 278 serine + 182 threonine + 60 tryptophan + 98 tyrosine + 122 valine in the lysosome. HMR_5272, encoded by CTSA or CTSG or LGMN or CTSZ or CTSH or CTSC or CTSD or NAPSA or CTSL or CTSV or CTSK or CTSS or CTSB or TPP1 or CTSW or CTSF or CTSE or CTSO.
- 203 ATP + 203 H2O + haptoglobin → 203 ADP + 30 alanine + 9 arginine + 21 asparagine + 25 aspartate + 12 cysteine + 25 glutamate + 17 glutamine + 31 glycine + 13 histidine + 18 isoleucine + 31 leucine + 35 lysine + 5 methionine + 8 phenylalanine + 203 Pi + 21 proline + 18 serine + 22 threonine + 8 tryptophan + 21 tyrosine + 36 valine in the cytosol. HMR_5273, no gene assigned.
- 203 ATP + 203 H2O + haptoglobin → 203 ADP + 30 alanine + 9 arginine + 21 asparagine + 25 aspartate + 12 cysteine + 25 glutamate + 17 glutamine + 31 glycine + 13 histidine + 18 isoleucine + 31 leucine + 35 lysine + 5 methionine + 8 phenylalanine + 203 Pi + 21 proline + 18 serine + 22 threonine + 8 tryptophan + 21 tyrosine + 36 valine in the lysosome. HMR_5274, encoded by CTSA or CTSG or LGMN or CTSZ or CTSH or CTSC or CTSD or NAPSA or CTSL or CTSV or CTSK or CTSS or CTSB or TPP1 or CTSW or CTSF or CTSE or CTSO.
- 405 ATP + 405 H2O + plasminogen → 405 ADP + 37 alanine + 42 arginine + 40 asparagine + 36 aspartate + 48 cysteine + 56 glutamate + 31 glutamine + 62 glycine + 24 histidine + 22 isoleucine + 48 leucine + 49 lysine + 11 methionine + 21 phenylalanine + 405 Pi + 69 proline + 56 serine + 61 threonine + 19 tryptophan + 30 tyrosine + 48 valine in the cytosol. HMR_5275, no gene assigned.
- 405 ATP + 405 H2O + plasminogen → 405 ADP + 37 alanine + 42 arginine + 40 asparagine + 36 aspartate + 48 cysteine + 56 glutamate + 31 glutamine + 62 glycine + 24 histidine + 22 isoleucine + 48 leucine + 49 lysine + 11 methionine + 21 phenylalanine + 405 Pi + 69 proline + 56 serine + 61 threonine + 19 tryptophan + 30 tyrosine + 48 valine in the lysosome. HMR_5276, encoded by CTSA or CTSG or LGMN or CTSZ or CTSH or CTSC or CTSD or NAPSA or CTSL or CTSV or CTSK or CTSS or CTSB or TPP1 or CTSW or CTSF or CTSE or CTSO.
- 311 ATP + 311 H2O + prothrombin → 311 ADP + 42 alanine + 44 arginine + 25 asparagine + 35 aspartate + 26 cysteine + 51 glutamate + 26 glutamine + 49 glycine + 13 histidine + 22 isoleucine + 51 leucine + 29 lysine + 9 methionine + 21 phenylalanine + 311 Pi + 33 proline + 38 serine + 36 threonine + 14 tryptophan + 21 tyrosine + 37 valine in the cytosol. HMR_5277, no gene assigned.
- 311 ATP + 311 H2O + prothrombin → 311 ADP + 42 alanine + 44 arginine + 25 asparagine + 35 aspartate + 26 cysteine + 51 glutamate + 26 glutamine + 49 glycine + 13 histidine + 22 isoleucine + 51 leucine + 29 lysine + 9 methionine + 21 phenylalanine + 311 Pi + 33 proline + 38 serine + 36 threonine + 14 tryptophan + 21 tyrosine + 37 valine in the lysosome. HMR_5278, encoded by CTSA or CTSG or LGMN or CTSZ or CTSH or CTSC or CTSD or NAPSA or CTSL or CTSV or CTSK or CTSS or CTSB or TPP1 or CTSW or CTSF or CTSE or CTSO.
- m00186c + 349 ATP + 349 H2O → 349 ADP + 61 alanine + 27 arginine + 34 asparagine + 45 aspartate + 40 cysteine + 42 glutamate + 17 glutamine + 52 glycine + 19 histidine + 15 isoleucine + 65 leucine + 58 lysine + 10 methionine + 28 phenylalanine + 349 Pi + 32 proline + 41 serine + 30 threonine + 8 tryptophan + 26 tyrosine + 48 valine in the cytosol. HMR_5279, no gene assigned.
- m00186l + 349 ATP + 349 H2O → 349 ADP + 61 alanine + 27 arginine + 34 asparagine + 45 aspartate + 40 cysteine + 42 glutamate + 17 glutamine + 52 glycine + 19 histidine + 15 isoleucine + 65 leucine + 58 lysine + 10 methionine + 28 phenylalanine + 349 Pi + 32 proline + 41 serine + 30 threonine + 8 tryptophan + 26 tyrosine + 48 valine in the lysosome. HMR_5280, encoded by CTSA or CTSG or LGMN or CTSZ or CTSH or CTSC or CTSD or NAPSA or CTSL or CTSV or CTSK or CTSS or CTSB or TPP1 or CTSW or CTSF or CTSE or CTSO.
- apoE + 158 ATP + 158 H2O → 158 ADP + 39 alanine + 34 arginine + asparagine + 11 aspartate + 2 cysteine + 40 glutamate + 32 glutamine + 18 glycine + 2 histidine + 2 isoleucine + 41 leucine + 13 lysine + 8 methionine + 4 phenylalanine + 158 Pi + 8 proline + 14 serine + 12 threonine + 8 tryptophan + 4 tyrosine + 24 valine in the cytosol. HMR_5281, no gene assigned.
- apoE + 158 ATP + 158 H2O → 158 ADP + 39 alanine + 34 arginine + asparagine + 11 aspartate + 2 cysteine + 40 glutamate + 32 glutamine + 18 glycine + 2 histidine + 2 isoleucine + 41 leucine + 13 lysine + 8 methionine + 4 phenylalanine + 158 Pi + 8 proline + 14 serine + 12 threonine + 8 tryptophan + 4 tyrosine + 24 valine in the lysosome. HMR_5282, encoded by CTSA or CTSG or LGMN or CTSZ or CTSH or CTSC or CTSD or NAPSA or CTSL or CTSV or CTSK or CTSS or CTSB or TPP1 or CTSW or CTSF or CTSE or CTSO.
- apoA1 + 133 ATP + 133 H2O → 133 ADP + 23 alanine + 17 arginine + 5 asparagine + 16 aspartate + 30 glutamate + 19 glutamine + 11 glycine + 6 histidine + 41 leucine + 22 lysine + 4 methionine + 8 phenylalanine + 133 Pi + 10 proline + 16 serine + 12 threonine + 5 tryptophan + 7 tyrosine + 15 valine in the cytosol. HMR_5283, no gene assigned.
- apoA1 + 133 ATP + 133 H2O → 133 ADP + 23 alanine + 17 arginine + 5 asparagine + 16 aspartate + 30 glutamate + 19 glutamine + 11 glycine + 6 histidine + 41 leucine + 22 lysine + 4 methionine + 8 phenylalanine + 133 Pi + 10 proline + 16 serine + 12 threonine + 5 tryptophan + 7 tyrosine + 15 valine in the lysosome. HMR_5284, encoded by CTSA or CTSG or LGMN or CTSZ or CTSH or CTSC or CTSD or NAPSA or CTSL or CTSV or CTSK or CTSS or CTSB or TPP1 or CTSW or CTSF or CTSE or CTSO.
- 142 ATP + 142 H2O + STAR → 142 ADP + 21 alanine + 20 arginine + 11 asparagine + 10 aspartate + 5 cysteine + 22 glutamate + 17 glutamine + 21 glycine + 6 histidine + 10 isoleucine + 31 leucine + 19 lysine + 12 methionine + 6 phenylalanine + 142 Pi + 12 proline + 20 serine + 12 threonine + 5 tryptophan + 4 tyrosine + 21 valine in the lysosome. HMR_5285, encoded by CTSA or CTSG or LGMN or CTSZ or CTSH or CTSC or CTSD or NAPSA or CTSL or CTSV or CTSK or CTSS or CTSB or TPP1 or CTSW or CTSF or CTSE or CTSO.
- 96 ATP + GM2A + 96 H2O → 96 ADP + 10 alanine + 4 arginine + 3 asparagine + 9 aspartate + 8 cysteine + 11 glutamate + 4 glutamine + 13 glycine + 3 histidine + 12 isoleucine + 28 leucine + 11 lysine + 4 methionine + 5 phenylalanine + 96 Pi + 19 proline + 20 serine + 10 threonine + 3 tryptophan + 4 tyrosine + 12 valine in the lysosome. HMR_5286, encoded by CTSA or CTSG or LGMN or CTSZ or CTSH or CTSC or CTSD or NAPSA or CTSL or CTSV or CTSK or CTSS or CTSB or TPP1 or CTSW or CTSF or CTSE or CTSO.
- apocytochrome-C + 162 ATP + 162 H2O → 162 ADP + 38 alanine + 23 arginine + 5 asparagine + 14 aspartate + 6 cysteine + 15 glutamate + 7 glutamine + 28 glycine + 10 histidine + 6 isoleucine + 37 leucine + 14 lysine + 14 methionine + 10 phenylalanine + 162 Pi + 26 proline + 25 serine + 10 threonine + 3 tryptophan + 14 tyrosine + 20 valine in the lysosome. HMR_5287, encoded by CTSA or CTSG or LGMN or CTSZ or CTSH or CTSC or CTSD or NAPSA or CTSL or CTSV or CTSK or CTSS or CTSB or TPP1 or CTSW or CTSF or CTSE or CTSO.
- 175 ATP + glycogenin + 175 H2O → 175 ADP + 22 alanine + 12 arginine + 12 asparagine + 26 aspartate + 6 cysteine + 15 glutamate + 14 glutamine + 18 glycine + 9 histidine + 12 isoleucine + 39 leucine + 18 lysine + 8 methionine + 20 phenylalanine + 175 Pi + 15 proline + 31 serine + 25 threonine + 7 tryptophan + 13 tyrosine + 28 valine in the cytosol. HMR_5288 (EC 4.2.1.134), encoded by HACD1 or HACD2.
- 234 ATP + 234 H2O + PPARA → 234 ADP + 31 alanine + 19 arginine + 19 asparagine + 27 aspartate + 19 cysteine + 34 glutamate + 16 glutamine + 28 glycine + 13 histidine + 29 isoleucine + 47 leucine + 33 lysine + 15 methionine + 22 phenylalanine + 234 Pi + 20 proline + 37 serine + 18 threonine + 14 tyrosine + 27 valine in the lysosome. HMR_5289, encoded by CTSA or CTSG or LGMN or CTSZ or CTSH or CTSC or CTSD or NAPSA or CTSL or CTSV or CTSK or CTSS or CTSB or TPP1 or CTSW or CTSF or CTSE or CTSO.
- apoB48 + 2281 ATP + 2281 H2O → 2281 ADP + 276 alanine + 150 arginine + 245 asparagine + 234 aspartate + 24 cysteine + 297 glutamate + 231 glutamine + 207 glycine + 114 histidine + 287 isoleucine + 536 leucine + 356 lysine + 79 methionine + 224 phenylalanine + 2281 Pi + 171 proline + 393 serine + 299 threonine + 37 tryptophan + 153 tyrosine + 250 valine in the lysosome. HMR_5290, encoded by CTSA or CTSG or LGMN or CTSZ or CTSH or CTSC or CTSD or NAPSA or CTSL or CTSV or CTSK or CTSS or CTSB or TPP1 or CTSW or CTSF or CTSE or CTSO.
- 237 ATP + 237 H2O + LPL → 237 ADP + 34 alanine + 22 arginine + 20 asparagine + 22 aspartate + 10 cysteine + 31 glutamate + 13 glutamine + 32 glycine + 16 histidine + 25 isoleucine + 38 leucine + 35 lysine + 7 methionine + 21 phenylalanine + 237 Pi + 20 proline + 43 serine + 25 threonine + 9 tryptophan + 17 tyrosine + 35 valine in the lysosome. HMR_5291, no gene assigned.
- 52 ATP + 52 H2O + thioredoxin → 52 ADP + 8 alanine + 3 asparagine + 7 aspartate + 5 cysteine + 10 glutamate + 5 glutamine + 5 glycine + histidine + 4 isoleucine + 6 leucine + 12 lysine + 3 methionine + 9 phenylalanine + 52 Pi + 3 proline + 7 serine + 4 threonine + tryptophan + tyrosine + 11 valine in the cytosol. HMR_9817, no gene assigned.
- 83 ATP + 83 H2O + mitothioredoxin → 83 ADP + 11 alanine + 9 arginine + 4 asparagine + 12 aspartate + 3 cysteine + 6 glutamate + 10 glutamine + 10 glycine + 3 histidine + 9 isoleucine + 15 leucine + 11 lysine + 4 methionine + 6 phenylalanine + 83 Pi + 12 proline + 8 serine + 12 threonine + 2 tryptophan + 2 tyrosine + 17 valine in the cytosol. HMR_9818, no gene assigned.

Subsystem: Protein degradation